IAI1 (PaulineGHG/aucomana): L-histidine biosynthesis
Organism: an organism or community that the file does not name
10 reactions and 8 genes.

reaction | equation | compartment | EC | gene rule | PMID
ATPPHOSPHORIBOSYLTRANS-RXN: ATP phosphoribosyltransferase | 1-(5-phospho-β-D-ribosyl)-ATP + diphosphate <=> ATP + 5-phospho-α-D-ribose 1-diphosphate | cytosol | - | ECIAI1_2089 | -
HISTAMINOTRANS-RXN: histidinol-phosphate aminotransferase | L-histidinol phosphate + 2-oxoglutarate <=> 3-(imidazol-4-yl)-2-oxopropyl phosphate + L-glutamate | cytosol | - | ECIAI1_2091 | -
HISTIDPHOS-RXN: fused histidinol-phosphatase; imidazoleglycerol-phosphate dehydratase | L-histidinol phosphate + H2O => histidinol + phosphate | cytosol | - | ECIAI1_2092 | -
HISTOLDEHYD-RXN: bifunctional histidinal dehydrogenase and histidinol dehydrogenase | histidinol + NAD+ <=> H+ + histidinal + NADH | cytosol | - | ECIAI1_2090 | -
HISTALDEHYD-RXN: bifunctional histidinal dehydrogenase and histidinol dehydrogenase | histidinal + H2O + NAD+ => 2 H+ + L-histidine + NADH | cytosol | - | ECIAI1_2090 | -
HISTPRATPHYD-RXN: fused phosphoribosyl-AMP cyclohydrolase; phosphoribosyl-ATP pyrophosphatase | 1-(5-phospho-β-D-ribosyl)-ATP + H2O => 1-(5-phospho-β-D-ribosyl)-AMP + diphosphate + H+ | cytosol | - | ECIAI1_2096 | -
HISTCYCLOHYD-RXN: fused phosphoribosyl-AMP cyclohydrolase; phosphoribosyl-ATP pyrophosphatase | 1-(5-phospho-β-D-ribosyl)-AMP + H2O => 1-(5-phospho-β-D-ribosyl)-5-[(5-phosphoribosylamino)methylideneamino]imidazole-4-carboxamide | cytosol | - | ECIAI1_2096 | -
PRIBFAICARPISOM-RXN: N-(5'-phospho-L-ribosyl-formimino)-5-amino-1- (5'-phosphoribosyl)-4-imidazolecarboxamide isomerase | 1-(5-phospho-β-D-ribosyl)-5-[(5-phosphoribosylamino)methylideneamino]imidazole-4-carboxamide => phosphoribulosylformimino-AICAR-phosphate | cytosol | - | ECIAI1_2094 | -
GLUTAMIDOTRANS-RXN: imidazole glycerol phosphate synthase | phosphoribulosylformimino-AICAR-phosphate + L-glutamine => H+ + L-glutamate + D-erythro-1-(imidazol-4-yl)-glycerol 3-phosphate + 5-amino-1-(5-phospho-D-ribosyl)imidazole-4-carboxamide | cytosol | - | (ECIAI1_2093) or (ECIAI1_2095) | -
IMIDPHOSDEHYD-RXN: fused histidinol-phosphatase; imidazoleglycerol-phosphate dehydratase | D-erythro-1-(imidazol-4-yl)-glycerol 3-phosphate => H2O + 3-(imidazol-4-yl)-2-oxopropyl phosphate | cytosol | - | ECIAI1_2092 | -